Alternate Carbon Metabolism in Escherichia coli O141:H4 (genome 2861806.3)
Subsystem of BiGGr 2861806_3, a genome-scale metabolic model of Escherichia coli O141:H4 (genome 2861806.3). It holds 208 reactions and 204 genes.
The model file names no subsystems; reactions are grouped by the subsystem or pathway that their identifiers have in BiGG, VMH, KEGG or MetaCyc, so a group may be only a fragment of its pathway.

- alpha-D-ribose 1-phosphate(2-) <-> D-ribofuranose 5-phosphate(2-) in the cytosol. phosphopentomutase (EC 5.4.2, 5.4.2.2, 5.4.2.7), encoded by KGFGGBIC_04096.
- H2O + D-ribofuranose 5-phosphate(2-) -> phosphate + D-ribofuranose in the cytosol. ribose 5-phosphate phosphatase, encoded by KGFGGBIC_03222 or KGFGGBIC_01035 or KGFGGBIC_03413 or KGFGGBIC_01520 or KGFGGBIC_00006.
- ATP(4-) + D-ribofuranose -> ADP(3-) + hydron + D-ribofuranose 5-phosphate(2-) in the cytosol. ribokinase (EC 2.7.1.15), encoded by KGFGGBIC_04843.
- ADP(3-) + propanoyl phosphate(2-) <-> ATP(4-) + propionate in the cytosol. Propionate kinase (EC 2.7.2.15), encoded by KGFGGBIC_00574.
- ATP(4-) + D-xylulose -> ADP(3-) + hydron + D-xylulose 5-phosphate(2-) in the cytosol. xylulokinase (EC 2.7.1.17), encoded by KGFGGBIC_04014 or KGFGGBIC_00128.
- ATP(4-) + alpha-D-galactose <-> ADP(3-) + alpha-D-galactose 1-phosphate(2-) + hydron in the cytosol. galactokinase (EC 2.7.1.6), encoded by KGFGGBIC_03329.
- alpha-D-galactose 1-phosphate(2-) + UDP-alpha-D-glucose(2-) <-> D-glucopyranose 1-phosphate(2-) + UDP-alpha-D-galactose(2-) in the cytosol. UDPglucose--hexose-1-phosphate uridylyltransferase (EC 2.7.7.12), encoded by KGFGGBIC_03328.
- D-glucopyranose 1-phosphate(2-) <-> D-glucopyranose 6-phosphate(2-) in the cytosol. phosphoglucomutase (EC 5.4.2.2, 5.4.2.5, 5.4.2.8), encoded by KGFGGBIC_01035 or KGFGGBIC_03399 or KGFGGBIC_02627.
- D-glucopyranose 6-phosphate(2-) + UDP-alpha-D-glucose(2-) -> hydron + alpha,alpha-trehalose 6-phosphate(2-) + UDP(3-) in the cytosol. alpha,alpha-trehalose-phosphate synthase (UDP-forming) (EC 2.4.1.15), encoded by KGFGGBIC_01959.
- trans-cinnamate + hydron + NADH(2-) + dioxygen -> (E)-3-[(5S,6R)-5,6-dihydroxycyclohexa-1,3-dienyl]acrylate + NAD(1-) in the cytosol. Cinnamate dioxygenase (EC 1.14.12.19), encoded by KGFGGBIC_01294 and KGFGGBIC_01298 and KGFGGBIC_01296 and KGFGGBIC_01297.
- (E)-3-[(5S,6R)-5,6-dihydroxycyclohexa-1,3-dienyl]acrylate + NAD(1-) -> trans-caffeate + hydron + NADH(2-) in the cytosol. 2,3-dihydroxycinnamate dehydrogenase (EC 1.3.1.87), encoded by KGFGGBIC_01295.
- trans-caffeate + dioxygen -> hydron + 2-hydroxy-6-oxonona-2,4,7-trienedioate in the cytosol. 2,3-dihydroxycinnamate 1,2-dioxygenase (EC 1.13.11.16), encoded by KGFGGBIC_03738.
- hydron + (S)-lactaldehyde + NADH(2-) <-> (S)-propane-1,2-diol + NAD(1-) in the cytosol. lacaldehyde reductase (S-propane-1,2-diol forming) (EC 1.1.1.77), encoded by KGFGGBIC_00919.
- butanal + H2O + NAD(1-) -> butyrate + 2 hydron + NADH(2-) in the cytosol. aldehyde dehydrogenase (butanal, NAD), no gene assigned.
- acetyl-CoA(4-) + butyrate -> acetate + butyryl-CoA(4-) in the cytosol. Acetyl-CoA:butyrate-CoA transferase (EC 2.8.3.8), encoded by KGFGGBIC_01593 and KGFGGBIC_01594.
- D-glyceraldehyde + hydron + NADH(2-) <-> glycerol + NAD(1-) in the cytosol. alcohol dehydrogenase (glycerol) (EC 1.1.1.21, 1.1.1.72), encoded by KGFGGBIC_02436 or KGFGGBIC_02762.
- ATP(4-) + glycerol -> ADP(3-) + sn-glycerol 3-phosphate(2-) + hydron in the cytosol. glycerol kinase (EC 2.7.1.30), encoded by KGFGGBIC_04638.
- sn-glycerol 3-phosphate(2-) + H2O -> glycerol + phosphate in the cytosol. glycerol-3-phosphatase (EC 3.1.3.2, 3.1.3.21), encoded by KGFGGBIC_03222 or KGFGGBIC_03413.
- glycerol + NAD(1-) -> dihydroxyacetone + hydron + NADH(2-) in the cytosol. Glycerol dehydrogenase (EC 1.1.1.6), encoded by KGFGGBIC_04619.
- dihydroxyacetone + phosphonatoenolpyruvate -> glycerone phosphate(2-) + pyruvate in the cytosol. Dihydroxyacetone phosphotransferase (EC 2.7.1.121), encoded by KGFGGBIC_02807 and KGFGGBIC_02809 and KGFGGBIC_01414 and KGFGGBIC_01415 and KGFGGBIC_02808.
- L-rhamnulose 1-phosphate(2-) <-> glycerone phosphate(2-) + (S)-lactaldehyde in the cytosol. Rhamnulose-1-phosphate aldolase (EC 4.1.2.19), encoded by KGFGGBIC_04661.
- D-tagatofuranose 1,6-bisphosphate(4-) <-> glycerone phosphate(2-) + glyceraldehyde 3-phosphate(2-) in the cytosol. Tagatose-bisphosphate aldolase (EC 4.1.2.40), encoded by (KGFGGBIC_00560 and KGFGGBIC_00553) or (KGFGGBIC_01723 and KGFGGBIC_01722).
- sn-glycerol 3-phosphate(2-) + NADP(3-) <-> glycerone phosphate(2-) + hydron + NADPH(4-) in the cytosol. glycerol-3-phosphate dehydrogenase (NADP) (EC 1.1.1.94), encoded by KGFGGBIC_00081.
- L-fuculose 1-phosphate(2-) <-> glycerone phosphate(2-) + (S)-lactaldehyde in the cytosol. L-fuculose 1-phosphate aldolase (EC 4.1.2.17), encoded by KGFGGBIC_00985 or KGFGGBIC_00918.
- glycerone phosphate(2-) + H2O -> dihydroxyacetone + phosphate in the cytosol. alkaline phosphatase (EC 3.1.3, 3.1.3.1, 3.1.3.2), encoded by KGFGGBIC_01035.
- H2O + (S)-lactaldehyde + NAD(1-) -> 2 hydron + (S)-lactate + NADH(2-) in the cytosol. lactaldehyde dehydrogenase (EC 1.2.1.22), encoded by KGFGGBIC_02501.
- NAD(1-) + D-glucitol 6-phosphate(2-) <-> beta-D-fructofuranose 6-phosphate(2-) + hydron + NADH(2-) in the cytosol. sorbitol-6-phosphate dehydrogenase (EC 1.1.1.140), encoded by KGFGGBIC_01019.
- alpha-D-mannose 6-phosphate(2-) <-> beta-D-fructofuranose 6-phosphate(2-) in the cytosol. mannose-6-phosphate isomerase (EC 5.3.1.8), encoded by KGFGGBIC_02300.
- D-mannitol 1-phosphate(2-) + NAD(1-) <-> beta-D-fructofuranose 6-phosphate(2-) + hydron + NADH(2-) in the cytosol. mannitol-1-phosphate 5-dehydrogenase (EC 1.1.1.17), encoded by KGFGGBIC_00090.
- beta-D-fructofuranose 6-phosphate(2-) + H2O -> beta-D-fructofuranose + phosphate in the cytosol. D-fructose 6-phosphate phosphatase, encoded by KGFGGBIC_03222 or KGFGGBIC_00006 or KGFGGBIC_01035 or KGFGGBIC_01520 or KGFGGBIC_04739.
- D-glucopyranose <-> beta-D-fructofuranose in the cytosol. xylose isomerase (EC 5.3.1.5), encoded by KGFGGBIC_00127.
- ATP(4-) + beta-D-fructofuranose -> ADP(3-) + beta-D-fructofuranose 6-phosphate(2-) + hydron in the cytosol. hexokinase (D-fructose:ATP) (EC 2.7.1.1, 2.7.1.4), encoded by KGFGGBIC_03699.
- D-psicose 6-phosphate(2-) <-> beta-D-fructofuranose 6-phosphate(2-) in the cytosol. Allulose 6-phosphate epimerase (EC 5.1.3, 5.1.3.-), encoded by KGFGGBIC_04472.
- galactitol 1-phosphate(2-) + NAD(1-) <-> hydron + NADH(2-) + D-tagatopyranose 1-phosphate(2-) in the cytosol. Galactitol-1-phosphate dehydrogenase (EC 1.1.1.251, 1.1.1.), encoded by KGFGGBIC_01727.
- D-mannonate + NAD(1-) <-> D-fructofuranuronate + hydron + NADH(2-) in the cytosol. Mannonate oxidoreductase (EC 1.1.1.57), encoded by KGFGGBIC_02366.
- D-glucopyranuronate <-> D-fructofuranuronate in the cytosol. glucuronate isomerase (D-glucuronate) (EC 5.3.1.12), encoded by KGFGGBIC_00596.
- D-altronate + NAD(1-) <-> hydron + NADH(2-) + D-tagaturonate in the cytosol. tagaturonate reductase (EC 1.1.1.58), encoded by KGFGGBIC_02388.
- 2-dehydro-L-idonate + hydron + NADH(2-) -> L-idonate + NAD(1-) in the cytosol. 2-dehydro-L-gulonate reductase (NADH), encoded by KGFGGBIC_00141.
- 5-dehydro-D-gluconate + hydron + NADH(2-) <-> L-idonate + NAD(1-) in the cytosol. L-idonate 5-dehydrogenase (EC 1.1.1.264, 1.1.1.366), encoded by GAP.
- 3-(cis-5,6-dihydroxycyclohexa-1,3-dienyl)propanoate + NAD(1-) -> 3-(2,3-dihydroxyphenyl)propanoate + hydron + NADH(2-) in the cytosol. 2,3-dihydroxyphenylpropionate dehydrogenase (EC 1.3.1.87), encoded by KGFGGBIC_01295.
- 3-(2,3-dihydroxyphenyl)propanoate + dioxygen -> hydron + 2-hydroxy-6-oxonona-2,4-dienedioate in the cytosol. 2,3-dihydroxypheylpropionate 1,2-dioxygenase (EC 1.13.11.16), encoded by KGFGGBIC_03738.
- 2,5-didehydro-D-gluconate + hydron + NADPH(4-) -> 5-dehydro-D-gluconate + NADP(3-) in the cytosol. 2,5-diketo-D-gluconate reductase (NADPH) (EC 1.1.1, 1.1.1.215), encoded by KGFGGBIC_00141.
- D-gluconate + NAD(1-) <-> 5-dehydro-D-gluconate + hydron + NADH(2-) in the cytosol. 5-keto-D-gluconate 5-reductase, encoded by KGFGGBIC_00875.
- 5-dehydro-D-gluconate + hydron + NADPH(4-) -> L-idonate + NADP(3-) in the cytosol. L-indonate 5-dehydrogenase (NADP) (EC 1.1.1.264), encoded by GAP.
- acetaldehyde + H2O + NADP(3-) -> acetate + 2 hydron + NADPH(4-) in the cytosol. aldehyde dehydrogenase (acetaldehyde, NADP) (EC 1.2.1.-, 1.2.1.4, 1.2.1.5), encoded by KGFGGBIC_00102 or KGFGGBIC_00685 or KGFGGBIC_00691 or KGFGGBIC_03602 or KGFGGBIC_04229.
- 2-dehydro-L-idonate + hydron + NADPH(4-) -> L-idonate + NADP(3-) in the cytosol. 2-dehydro-L-gulonate reductase (NADPH), encoded by KGFGGBIC_00141.
- gamma-glutamyl-gamma-aminobutyraldehyde + H2O + NADP(3-) <-> 4-(L-gamma-glutamylamino)butanoate + 2 hydron + NADPH(4-) in the cytosol. gamma-glutamyl-gamma aminobutyric acid dehydrogenase (EC 1.2.1.-), encoded by KGFGGBIC_02645.
- 4-(L-gamma-glutamylamino)butanoate + H2O -> gamma-aminobutyric acid + L-glutamate(1-) in the cytosol. gamma-glutamyl-gamma-aminobutyric acid hydrolase (EC 3.5.1.94), encoded by KGFGGBIC_02647.
- ATP(4-) + L-glutamate(1-) + 1,4-butanediammonium -> ADP(3-) + gamma-L-glutamylputrescinium(1+) + hydron + phosphate in the cytosol. gamma glutamyl putrescine synthase (EC 6.3.1.11), encoded by KGFGGBIC_02648.
- gamma-L-glutamylputrescinium(1+) + H2O + dioxygen -> gamma-glutamyl-gamma-aminobutyraldehyde + hydrogen peroxide + ammonium in the cytosol. gamma glutamyl putrescine oxidase, encoded by KGFGGBIC_02644.
- hydron + 3-hydroxypyruvate + NADPH(4-) -> D-glycerate + NADP(3-) in the cytosol. Hydroxypyruvate reductase (NADPH) (EC 1.1.1, 1.1.1.79, 1.1.1.81), encoded by KGFGGBIC_03011 or KGFGGBIC_00141.
- H2O + NADP(3-) + propanal -> 2 hydron + NADPH(4-) + propionate in the cytosol. aldehyde dehydrogenase (propanal, NADP), encoded by KGFGGBIC_00102 or KGFGGBIC_04229 or KGFGGBIC_00685.
- 3-dehydro-L-gulonate 6-phosphate + hydron -> CO2 + L-xylulose 5-phosphate(2-) in the cytosol. 3-keto-L-gulonate 6-phosphate decarboxylase (EC 4.1.1.85), encoded by KGFGGBIC_04297 or KGFGGBIC_00110.
- L-xylulose 5-phosphate(2-) -> L-ribulose 5-phosphate(2-) in the cytosol. L-xylulose 5-phosphate 3-epimerase (EC 5.-.-.-, 5.1.3.22), encoded by KGFGGBIC_04296 or KGFGGBIC_00109.
- L-ribulose 5-phosphate(2-) <-> D-xylulose 5-phosphate(2-) in the cytosol. L-ribulose-phosphate 4-epimerase (EC 5.1.3.4), encoded by KGFGGBIC_04016 or KGFGGBIC_04295 or KGFGGBIC_00108.
- 2,3-diketogulonate + hydron + NADH(2-) -> 3-dehydro-L-gulonate + NAD(1-) in the cytosol. 2,3 dioxo-L-gulonate reductase (EC 1.1.1.130), encoded by KGFGGBIC_00117.
- 3-dehydro-L-gulonate + ATP(4-) -> 3-dehydro-L-gulonate 6-phosphate + ADP(3-) + hydron in the cytosol. 3-keto-L-gulonate kinase (EC 2.7.1.53), encoded by KGFGGBIC_00111.
- 2,5-didehydro-D-gluconate + hydron + NADPH(4-) -> 2-dehydro-L-idonate + NADP(3-) in the cytosol. 2,5-diketo-D-gluconate reductase, encoded by KGFGGBIC_00684 or KGFGGBIC_03855.
- 2-dehydro-L-idonate + hydron + NADH(2-) -> D-gluconate + NAD(1-) in the cytosol. 2-Dehydro-L-gulonate reductase to gluconate (NADH), encoded by KGFGGBIC_00141.
- NAD(1-) + (-)-ureidoglycolate -> hydron + NADH(2-) + oxalurate in the cytosol. ureidoglycolate dehydrogenase (EC 1.1.1.154, 1.1.1.350), encoded by KGFGGBIC_03580.
- 3-(3-hydroxyphenyl)propanoate + hydron + NADH(2-) + dioxygen -> 3-(2,3-dihydroxyphenyl)propanoate + H2O + NAD(1-) in the cytosol. 3-(3-hydroxy-phenyl)propionate hydroxylase (EC 1.14.13.127), encoded by KGFGGBIC_03739.
- (R)-malate(2-) + NAD(1-) -> CO2 + NADH(2-) + pyruvate in the cytosol. malate decarboxylating oxidoreductase (decarboxylating) (EC 1.1.1.83), encoded by KGFGGBIC_02107.
- hydron + 3-hydroxypyruvate + NADH(2-) -> D-glycerate + NAD(1-) in the cytosol. Hydroxypyruvate reductase (NADH) (EC 1.1.1.26, 1.1.1.29, 1.1.1.81), encoded by KGFGGBIC_03011 or KGFGGBIC_00141.
- L-galactonate + NAD(1-) -> hydron + NADH(2-) + D-tagaturonate in the cytosol. L-galactonate oxidoreductase (EC 1.1.1.), encoded by KGFGGBIC_04144.
- hydron + NADH(2-) + dioxygen + 3-phenylpropionate -> 3-(cis-5,6-dihydroxycyclohexa-1,3-dienyl)propanoate + NAD(1-) in the cytosol. Phenylpropanoate Dioxygenase (EC 1.14.12.19), encoded by KGFGGBIC_01294 and KGFGGBIC_01298 and KGFGGBIC_01296 and KGFGGBIC_01297.
- H2O + NAD(1-) + phenylacetaldehyde <-> 2 hydron + NADH(2-) + phenylacetate in the cytosol. aldehyde dehydrogenase (phenylacetaldehyde, NAD) (EC 1.2.1.39, 1.2.1.5), encoded by KGFGGBIC_02527.
- trans-3-coumarate + hydron + NADH(2-) + dioxygen -> trans-caffeate + H2O + NAD(1-) in the cytosol. 3-hydroxycinnamate hydroxylase (EC 1.14.13.127), encoded by KGFGGBIC_03739.
- Cholate c + NAD(1-) -> 3alpha,12alpha-dihydroxy-7-oxo-5beta-cholanate + hydron + NADH(2-) in the cytosol. 7-?-hydroxysteroid dehydrogenase, encoded by KGFGGBIC_02293.
- hydron + (R)-lactaldehyde + NADPH(4-) -> (R)-propane-1,2-diol + NADP(3-) in the cytosol. Propane-1,2-diol:NADP+ 1-oxidoreductase (EC 1.1.1), encoded by KGFGGBIC_03761.
- 2-oxepin-2(3H)-ylideneacetyl-CoA(4-) + 2 H2O + NADP(3-) -> 3-oxo-5,6-dehydrosuberyl-CoA(5-) + 2 hydron + NADPH(4-) in the cytosol. oxepin-CoA hydrolase/ 3-oxo-5,6-dehydrosuberyl-CoA semialdehyde dehydrogenase (NADP+), encoded by KGFGGBIC_02525.
- 3-oxo-5,6-dehydrosuberyl-CoA(5-) + coenzyme A(4-) -> 2,3-didehydroadipoyl-CoA(5-) + acetyl-CoA(4-) in the cytosol. 3-oxo-5,6-dehydrosuberyl-CoA thiolase (EC 2.3.1.223), encoded by KGFGGBIC_02515 and KGFGGBIC_02518.
- 2,3-didehydroadipoyl-CoA(5-) + H2O <-> (3S)-hydroxyadipyl-CoA(5-) in the cytosol. 2,3-dehydroadipyl-CoA hydratase (EC 4.2.1.17), encoded by KGFGGBIC_02519.
- (3S)-hydroxyadipyl-CoA(5-) + NAD(1-) <-> hydron + NADH(2-) + 3-oxoadipyl-CoA(5-) in the cytosol. 3-hydroxyadipyl-CoA dehydrogenase (NAD+) (EC 1.1.1.157, 1.1.1.35), encoded by KGFGGBIC_02517.
- hydron + (S)-methylmalonyl-CoA(5-) -> CO2 + propionyl-CoA(4-) in the cytosol. Methylmalonyl-CoA decarboxylase (EC 4.1.1.41, 4.1.1.9), encoded by KGFGGBIC_00789.
- propionyl-CoA(4-) + succinate(2-) -> propionate + succinyl-CoA(5-) in the cytosol. Propanoyl-CoA: succinate CoA-transferase (EC 2.8.3.1), encoded by KGFGGBIC_00788.
- ATP(4-) + coenzyme A(4-) + propionate -> ADP(3-) + phosphate + propionyl-CoA(4-) in the cytosol. acetate-CoA ligase (ADP-forming) (EC 6.2.1.13), encoded by KGFGGBIC_04490 or KGFGGBIC_03751.
- phosphate + propionyl-CoA(4-) -> coenzyme A(4-) + propanoyl phosphate(2-) in the cytosol. Phosphate acetyltransferase (EC 2.3.1.222, 2.3.1.8), encoded by KGFGGBIC_01516.
- ATP(4-) + coenzyme A(4-) + phenylacetate -> adenosine 5'-monophosphate(2-) + phenylacetyl-CoA(4-) + diphosphate(3-) in the cytosol. phenylacetate-CoA ligase (EC 6.2.1.30), encoded by KGFGGBIC_02514.
- H2O + phenylacetyl-CoA(4-) -> coenzyme A(4-) + hydron + phenylacetate in the cytosol. phenylacetyl-CoA thioesterase, encoded by KGFGGBIC_02516.
- acetyl-CoA(4-) + maltose <-> 1-O-acetylmaltose + coenzyme A(4-) in the cytosol. maltose O-acetyltransferase (EC 2.3.1.79), encoded by KGFGGBIC_03636.
- acetyl-CoA(4-) + D-glucopyranose <-> 6-O-acetyl-beta-D-glucose + coenzyme A(4-) in the cytosol. D-glucose O-acetyltransferase (EC 2.3.1.79), encoded by KGFGGBIC_03636.
- 2-oxobutanoate + coenzyme A(4-) -> formate + propionyl-CoA(4-) in the cytosol. 2-Oxobutanoate formate lyase (EC 2.3.1, 2.3.1.54), encoded by (KGFGGBIC_03142 and KGFGGBIC_03141 and KGFGGBIC_01257) or (KGFGGBIC_03142 and KGFGGBIC_03141) or (KGFGGBIC_03142 and KGFGGBIC_00575).
- formyl-CoA(4-) + oxalate(2-) <-> formate + oxalyl-CoA(5-) in the cytosol. Formyl-CoA Transferase (EC 2.8.3.16), encoded by KGFGGBIC_01455.
- hydron + oxalyl-CoA(5-) -> CO2 + formyl-CoA(4-) in the cytosol. Oxalyl-CoA decarboxylase (EC 4.1.1.8), encoded by KGFGGBIC_01456.
- H2O + oxaloacetate(2-) + propionyl-CoA(4-) -> 2-methylcitrate(3-) + coenzyme A(4-) + hydron in the cytosol. 2-methylcitrate synthase (EC 2.3.3.5), encoded by KGFGGBIC_03753.
- 2-methylcitrate(3-) -> (Z)-but-2-ene-1,2,3-tricarboxylate + H2O in the cytosol. 2-methylcitrate dehydratase (EC 4.2.1.79), encoded by KGFGGBIC_03752.
- (Z)-but-2-ene-1,2,3-tricarboxylate + H2O <-> (2S,3R)-3-hydroxybutane-1,2,3-tricarboxylate in the cytosol. 2-methylisocitrate dehydratase (EC 4.2.1.99), encoded by KGFGGBIC_03961.
- (2S,3R)-3-hydroxybutane-1,2,3-tricarboxylate <-> pyruvate + succinate(2-) in the cytosol. methylisocitrate lyase (EC 4.1.3.30), encoded by KGFGGBIC_03755.
- 2-dehydro-3-deoxy-L-rhamnonate <-> (S)-lactaldehyde + pyruvate in the cytosol. 2-keto-3-deoxy-L-rhamnonate aldolase, encoded by KGFGGBIC_01570.
- hydron + (S)-lactaldehyde + NADPH(4-) -> (S)-propane-1,2-diol + NADP(3-) in the cytosol. lacaldehyde reductase (S-propane-1,2-diol forming), encoded by KGFGGBIC_03761.
- 3-hydroxypropanal + hydron + NADPH(4-) <-> propane-1,3-diol + NADP(3-) in the cytosol. 1,3-propanediol dehydrogenase, encoded by KGFGGBIC_00685.
- NADP(3-) + propionyl-CoA(4-) <-> hydron + NADPH(4-) + acryloyl-CoA(4-) in the cytosol. acrylyl-CoA reductase (EC 1.3.1.-, 1.3.1.84), encoded by KGFGGBIC_00445.
- 2,5-didehydro-D-gluconate + hydron + NADH(2-) -> 5-dehydro-D-gluconate + NAD(1-) in the cytosol. 2,5-diketo-D-gluconate reductase (NADH), encoded by KGFGGBIC_00141.
- 5-dehydro-D-gluconate + hydron + NADPH(4-) -> D-gluconate + NADP(3-) in the cytosol. 5-dehydro-D-gluconate reductase (EC 1.1.1, 1.1.1.69), encoded by GAP.
- 3-hydroxypropanal + H2O + NAD(1-) -> 3-hydroxypropionate + 2 hydron + NADH(2-) in the cytosol. 3-Hydroxypropanal Dehydrogenase, encoded by KGFGGBIC_02645.
- 2-dehydro-L-idonate + hydron + NADPH(4-) -> D-gluconate + NADP(3-) in the cytosol. 2-Dehydro-L-gulonate reductase to gluconate (NADPH), encoded by KGFGGBIC_00141.
- curcumin + hydron + NADPH(4-) -> dihydrocurcumin + NADP(3-) in the cytosol. NADPH-dependent curcumin reductase, encoded by KGFGGBIC_02466.
- dihydrocurcumin + hydron + NADPH(4-) -> NADP(3-) + tetrahydrocurcumin in the cytosol. NADPH-dependent dihydrocurcumin reductase, encoded by KGFGGBIC_02466.
- hydron + NADH(2-) + 3-sulfolactaldehyde(1-) -> 3-sulfopropanediol(1-) + NAD(1-) in the cytosol. 3-sulfolactaldehyde reductase, encoded by KGFGGBIC_04684.
- myo-inositol + dioxygen <-> D-glucopyranuronate + H2O + hydron in the cytosol. myo-Inositol:oxygen oxidoreductase (EC 1.13.99.1), encoded by KGFGGBIC_00210.
- hydron + NADPH(4-) + dioxygen + phenylacetyl-CoA(4-) -> H2O + NADP(3-) + 2-(1,2-epoxy-1,2-dihydrophenyl)acetyl-CoA(4-) in the cytosol. ring 1,2-phenylacetyl-CoA epoxidase (NADPH), encoded by KGFGGBIC_02521 and KGFGGBIC_02524 and KGFGGBIC_02520 and KGFGGBIC_02523 and KGFGGBIC_02522.
- 2-(1,2-epoxy-1,2-dihydrophenyl)acetyl-CoA(4-) <-> 2-oxepin-2(3H)-ylideneacetyl-CoA(4-) in the cytosol. ring 1,2-epoxyphenylacetyl-CoA isomerase (oxepin-CoA forming), encoded by KGFGGBIC_02518.
- 6-phosphonato-2-dehydro-3-deoxy-D-galactate(3-) <-> glyceraldehyde 3-phosphate(2-) + pyruvate in the cytosol. 2-dehydro-3-deoxy-6-phosphogalactonate aldolase (EC 4.1.2.21, 4.1.2.55), encoded by GAP.
- glyceraldehyde 3-phosphate(2-) + H2O -> D-glyceraldehyde + phosphate in the cytosol. Glyceraldehyde-3-phosphate phosphatase, encoded by KGFGGBIC_02182.
- 2-dehydro-3-deoxy-D-arabinonate <-> (Z)-1,2-ethenediol + pyruvate in the cytosol. 2-dehydro-3-deoxy-D-arabinonate Aldolase, encoded by GAP.
- succinyl-CoA(5-) -> (S)-methylmalonyl-CoA(5-) in the cytosol. Methylmalonyl-CoA mutase, encoded by KGFGGBIC_00791.
- acetoacetate + acetyl-CoA(4-) -> acetoacetyl-CoA(4-) + acetate in the cytosol. acetyl-CoA:acetoacetyl-CoA transferase (EC 2.8.3.8, 2.8.3.9), encoded by (KGFGGBIC_01593 and KGFGGBIC_01594) or KGFGGBIC_02216.
- acetyl-CoA(4-) + hexanoate -> acetate + hexanoyl-CoA(4-) in the cytosol. Acetyl-CoA:hexanoate-CoA transferase (EC 2.8.3.8), encoded by KGFGGBIC_01593 and KGFGGBIC_01594.
- aldehydo-D-galacturonate <-> D-tagaturonate in the cytosol. glucuronate isomerase (D-galacturonate) (EC 5.3.1.12), encoded by KGFGGBIC_00596.
- H2O + 2-hydroxy-6-oxonona-2,4-dienedioate -> hydron + 2-oxopent-4-enoate + succinate(2-) in the cytosol. 2-hydroxy-6-ketonona-2,4-dienedioic acid hydrolase (EC 3.7.1.14), encoded by KGFGGBIC_03737.
- H2O + 2-oxopent-4-enoate -> (S)-4-hydroxy-2-oxopentanoate in the cytosol. 2-oxopent-4-enoate hydratase (EC 4.2.1.80), encoded by KGFGGBIC_03736.
- (S)-4-hydroxy-2-oxopentanoate -> acetaldehyde + pyruvate in the cytosol. 4-hydroxy-2-oxopentanoate aldolase (EC 4.1.2, 4.1.2.n4, 4.1.3.39), encoded by KGFGGBIC_03734.
- H2O + 2-hydroxy-6-oxonona-2,4,7-trienedioate -> fumarate(2-) + hydron + 2-oxopent-4-enoate in the cytosol. 2-hydroxy-6-ketononotrienedioate hydrolase (EC 3.7.1.14), encoded by KGFGGBIC_03737.
- H2O + alpha,alpha-trehalose 6-phosphate(2-) -> D-glucopyranose 6-phosphate(2-) + D-glucopyranose in the cytosol. trehalose-6-phosphate hydrolase (EC 3.2.1.122, 3.2.1.93), encoded by KGFGGBIC_04252.
- fructoselysine 6-phosphate(1-) + H2O <-> D-glucopyranose 6-phosphate(2-) + L-lysinium(1+) in the cytosol. Fructoselysine phosphate deglycase, encoded by KGFGGBIC_00325.
- H2O + alpha,alpha-trehalose 6-phosphate(2-) -> phosphate + alpha,alpha-trehalose in the cytosol. trehalose-phosphatase (EC 3.1.3.12), encoded by KGFGGBIC_01958.
- H2O + alpha,alpha-trehalose -> 2 D-glucopyranose in the cytosol. alpha,alpha-trehalase (EC 3.2.1.28), encoded by KGFGGBIC_00177.
- UDP-alpha-D-glucose(2-) <-> UDP-alpha-D-galactose(2-) in the cytosol. UDPglucose 4-epimerase (EC 5.1.3.2), encoded by KGFGGBIC_03327.
- ATP(4-) + D-mannopyranose -> ADP(3-) + hydron + alpha-D-mannose 6-phosphate(2-) in the cytosol. hexokinase (D-mannose:ATP) (EC 2.7.1.1, 2.7.1.7), no gene assigned.
- alpha-D-mannose 1-phosphate(2-) <-> alpha-D-mannose 6-phosphate(2-) in the cytosol. phosphomannomutase (EC 5.4.2.8), encoded by KGFGGBIC_01767.
- H2O + alpha-D-mannose 6-phosphate(2-) -> D-mannopyranose + phosphate in the cytosol. mannose 6-phosphate phosphatase, encoded by KGFGGBIC_03222 or KGFGGBIC_02182 or KGFGGBIC_00006 or KGFGGBIC_04739.
- ATP(4-) + L-ribulose -> ADP(3-) + hydron + L-ribulose 5-phosphate(2-) in the cytosol. L-ribulokinase (L-ribulose) (EC 2.7.1.16), encoded by KGFGGBIC_04014.
- 2-dehydro-3-deoxy-D-gluconate + ATP(4-) -> 2-dehydro-3-deoxy-6-phosphonato-D-gluconate(3-) + ADP(3-) + hydron in the cytosol. 2-dehydro-3-deoxygluconokinase (EC 2.7.1.178, 2.7.1.45), encoded by KGFGGBIC_00170.
- ATP(4-) + beta-D-fructofuranose 1-phosphate(2-) -> ADP(3-) + beta-D-fructofuranose 1,6-bisphosphate(4-) + hydron in the cytosol. fructose-1-phosphate kinase (EC 2.7.1.56), encoded by KGFGGBIC_01647.
- ATP(4-) + L-fuculose -> ADP(3-) + L-fuculose 1-phosphate(2-) + hydron in the cytosol. L-fuculokinase (EC 2.7.1.51), encoded by KGFGGBIC_00915.
- ATP(4-) + fructosyllysine(1+) -> ADP(3-) + fructoselysine 6-phosphate(1-) + hydron in the cytosol. Fructoselysine Kinase, encoded by KGFGGBIC_00323.
- ATP(4-) + alpha-D-ribose 1-phosphate(2-) -> ADP(3-) + hydron + alpha-D-ribose 1,5-bisphosphate(4-) in the cytosol. ribose 1-phosphokinase, no gene assigned.
- ATP(4-) + alpha-D-ribose 1,5-bisphosphate(4-) -> ADP(3-) + 5-O-phosphonato-alpha-D-ribofuranosyl diphosphate(5-) in the cytosol. ribose-1,5-bisphosphokinase (EC 2.7.4.23), encoded by KGFGGBIC_04463.
- aldehydo-D-allose + ATP(4-) -> ADP(3-) + D-allose 6-phosphate(2-) + hydron in the cytosol. Allose kinase (EC 2.7.1.55), encoded by KGFGGBIC_04473.
- D-allose 6-phosphate(2-) <-> D-psicose 6-phosphate(2-) in the cytosol. Allose 6-phosphate isomerase (EC 5.3.1.6), encoded by KGFGGBIC_04467.
- ATP(4-) + L-rhamnulose -> ADP(3-) + hydron + L-rhamnulose 1-phosphate(2-) in the cytosol. rhamnulokinase (EC 2.7.1.5), encoded by KGFGGBIC_04659.
- ATP(4-) + L-xylulose -> ADP(3-) + hydron + L-xylulose 5-phosphate(2-) in the cytosol. L-xylulokinase (EC 2.7.1.53), encoded by KGFGGBIC_04014 or KGFGGBIC_00111.
- ATP(4-) + 6-deoxy-6-sulfo-D-fructofuranose(1-) -> ADP(3-) + hydron + 6-deoxy-6-sulfo-D-fructofuranose 1-phosphate(3-) in the cytosol. 6-deoxy-6-sulfofructose kinase, encoded by KGFGGBIC_04683.
- 6-deoxy-6-sulfo-D-fructofuranose 1-phosphate(3-) -> glycerone phosphate(2-) + 3-sulfolactaldehyde(1-) in the cytosol. 6-deoxy-6-sulfofructose-1-phosphate aldolase, encoded by KGFGGBIC_04685.
- ATP(4-) + methylphosphonate(1-) -> adenine + alpha-D-ribose 1-methylphosphonate 5-triphosphate(5-) in the cytosol. ?-D-ribose 1-methylphosphonate 5-triphosphate synthase, encoded by KGFGGBIC_04461 and KGFGGBIC_04457 and KGFGGBIC_04458 and KGFGGBIC_04456.
- H2O + alpha-D-ribose 1-methylphosphonate 5-triphosphate(5-) -> hydron + diphosphate(3-) + alpha-D-ribose 1-methylphosphonate 5-phosphate(3-) in the cytosol. RPnTP hydrolase, encoded by KGFGGBIC_04462.
- alpha-D-ribose 1-methylphosphonate 5-phosphate(3-) -> methane + 5-phosphonato-alpha-D-ribose cyclic-1,2-phosphate(3-) in the cytosol. carbon-phosphorous lyase, encoded by KGFGGBIC_04459.
- H2O + 5-phosphonato-alpha-D-ribose cyclic-1,2-phosphate(3-) -> hydron + alpha-D-ribose 1,5-bisphosphate(4-) in the cytosol. 5-phospho-?-D-ribosyl 1,2-cyclic phosphate phosphodiesterase, encoded by KGFGGBIC_04465.
- N-acetyl-D-mannosamine + ATP(4-) -> N-acetyl-D-mannopyranosamine 6-phosphate(2-) + ADP(3-) + hydron in the cytosol. N-acetyl-D-mannosamine kinase (EC 2.7.1.60), encoded by GAP.
- N-acetyl-D-mannopyranosamine 6-phosphate(2-) <-> N-acetyl-D-glucosamine 6-phosphate(2-) in the cytosol. N-acetylmannosamine 6-phosphate epimerase (EC 5.1.3.9), encoded by GAP.
- N-acetyl-D-glucosamine 6-phosphate(2-) + H2O -> acetate + alpha-D-glucosamine 6-phosphate(1-) in the cytosol. N-acetylglucosamine-6-phosphate deacetylase (EC 3.5.1.25), encoded by KGFGGBIC_03411.
- alpha-D-glucosamine 6-phosphate(1-) + H2O -> beta-D-fructofuranose 6-phosphate(2-) + ammonium in the cytosol. glucosamine-6-phosphate deaminase (EC 3.5.99.6), encoded by KGFGGBIC_03410.
- 2-dehydro-3-deoxy-D-galactonate + ATP(4-) -> 6-phosphonato-2-dehydro-3-deoxy-D-galactate(3-) + ADP(3-) + hydron in the cytosol. 2-dehydro-3-deoxygalactonokinase (EC 2.7.1.178, 2.7.1.58), encoded by GAP.
- D-ribulose 5-phosphate(2-) <-> aldehydo-D-arabinose 5-phosphate(2-) in the cytosol. arabinose-5-phosphate isomerase (EC 5.3.1.13), encoded by KGFGGBIC_00493 or KGFGGBIC_01016.
- L-rhamnopyranose <-> L-rhamnulose in the cytosol. L-rhamnose isomerase (EC 5.3.1.14), encoded by KGFGGBIC_04660.
- L-tartrate(2-) -> H2O + oxaloacetate(2-) in the cytosol. L(+)-tartrate dehydratase (EC 4.2.1.32), encoded by KGFGGBIC_00637 and KGFGGBIC_00638.
- D-mannonate -> 2-dehydro-3-deoxy-D-gluconate + H2O in the cytosol. D-mannonate hydrolyase (EC 4.2.1.8), encoded by KGFGGBIC_04184.
- D-altronate -> 2-dehydro-3-deoxy-D-gluconate + H2O in the cytosol. altronate hydrolase (EC 4.2.1.7), encoded by KGFGGBIC_00597.
- H2O + lactose -> alpha-D-galactose + D-glucopyranose in the cytosol. b-galactosidase (EC 3.2.1.108, 3.2.1.23), encoded by KGFGGBIC_03742.
- D-xylopyranose <-> D-xylulose in the cytosol. xylose isomerase (EC 5.3.1.5), encoded by KGFGGBIC_00127.
- 2-phosphonatoglycolate(3-) + H2O -> glycolate + phosphate in the cytosol. Phosphoglycolate phosphatase (EC 3.1.3.18), encoded by KGFGGBIC_00311.
- glycolate + ubiquinone-8 -> glyoxylate + ubiquinol-8 in the cytosol. Glycolate oxidase, encoded by KGFGGBIC_00723 and KGFGGBIC_00724 and KGFGGBIC_00725.
- glycolate + menaquinone-8 -> glyoxylate + menaquinol-8 in the cytosol. Glycolate oxidase, encoded by KGFGGBIC_00723 and KGFGGBIC_00724 and KGFGGBIC_00725.
- 2-demethylmenaquinone-8 + glycolate -> 2-demethylmenaquinol-8 + glyoxylate in the cytosol. Glycolate oxidase, encoded by KGFGGBIC_00723 and KGFGGBIC_00724 and KGFGGBIC_00725.
- adenosine + H2O -> adenine + D-ribofuranose in the cytosol. adenosine hydrolase (EC 3.2.2.1, 3.2.2.7, 3.2.2.8), encoded by KGFGGBIC_04046.
- aldehydo-L-arabinose <-> L-ribulose in the cytosol. L-arabinose isomerase (EC 5.3.1.4, 5.3.1.5), encoded by KGFGGBIC_04015.
- alpha-L-fucose <-> L-fuculose in the cytosol. L-fucose isomerase (EC 5.3.1.3), encoded by KGFGGBIC_00916.
- H2O + 2-O-(6-phospho-alpha-D-mannosyl)-D-glycerate -> D-glycerate + alpha-D-mannose 6-phosphate(2-) in the cytosol. 2-O-alpha-mannosyl-6-phosphate-D-glycerate hydrolase (EC 3.2.1.170), encoded by KGFGGBIC_03355.
- N-acetyl-beta-muramate 6-phosphate + H2O -> N-acetyl-D-glucosamine 6-phosphate(2-) + (R)-lactate in the cytosol. N-acetylmuramate 6-phosphate hydrolase (EC 4.2.1.126), encoded by KGFGGBIC_01402.
- cytidine + H2O -> cytosine + D-ribofuranose in the cytosol. Cytidine hydrolase (EC 3.2.2.3, 3.2.2.8), encoded by KGFGGBIC_01653 or KGFGGBIC_03432 or KGFGGBIC_04046.
- 2-oxoglutarate(2-) + dioxygen + taurine -> ammonioacetaldehyde + CO2 + hydron + sulfite + succinate(2-) in the cytosol. Taurine dioxygenase (EC 1.14.11.17), encoded by KGFGGBIC_03722.
- 2-deoxy-alpha-D-ribose 1-phosphate(2-) <-> 2-deoxy-D-ribofuranose 5-phosphate(2-) in the cytosol. phosphopentomutase 2 (deoxyribose) (EC 5.4.2.7), encoded by KGFGGBIC_04096.
- 2-deoxy-D-ribofuranose 5-phosphate(2-) -> acetaldehyde + glyceraldehyde 3-phosphate(2-) in the cytosol. deoxyribose-phosphate aldolase (EC 4.1.2.4), encoded by KGFGGBIC_04098.
- D-glucarate(2-) -> 5-dehydro-4-deoxy-D-glucarate(2-) + H2O in the cytosol. glucarate dehydratase (EC 4.2.1.40), encoded by KGFGGBIC_00930 or KGFGGBIC_00931.
- 5-dehydro-4-deoxy-D-glucarate(2-) -> 2-hydroxy-3-oxopropanoate + pyruvate in the cytosol. 5-dehydro-4-deoxyglucarate aldolase (EC 4.1.2.20), encoded by KGFGGBIC_00566.
- 3-hydroxypyruvate <-> 2-hydroxy-3-oxopropanoate in the cytosol. hydroxypyruvate isomerase (EC 5.3.1.22), encoded by KGFGGBIC_03588.
- arbutin 6-phosphate(2-) + H2O -> D-glucopyranose 6-phosphate(2-) + hydroquinone in the cytosol. Arbutin 6-phosphate glucohydrolase (EC 3.2.1.86), encoded by KGFGGBIC_00806 or KGFGGBIC_04849 or KGFGGBIC_01008.
- 6 H2O + myo-inositol hexakisphosphate(12-) -> myo-inositol + 6 phosphate in the periplasm. Phytase (periplasm), encoded by KGFGGBIC_03061.
- H2O + alpha,alpha-trehalose -> 2 D-glucopyranose in the periplasm. alpha,alpha-trehalase (periplasm) (EC 3.2.1.28), encoded by KGFGGBIC_02810.
- L-lyxopyranose -> L-xylulose in the cytosol. Lyxose isomerase (EC 5.3.1.-), encoded by KGFGGBIC_04660.
- beta-D-galactose -> alpha-D-galactose in the periplasm. aldose-1-epimerase (EC 5.1.3.3), encoded by KGFGGBIC_03330.
- H2O + UDP-alpha-D-galactose(2-) -> alpha-D-galactose 1-phosphate(2-) + 2 hydron + uridine 5'-monophosphate(2-) in the periplasm. UDPgalactose pyrophosphohydrolase (EC 3.6.1.45), encoded by KGFGGBIC_03615.
- alpha-D-galactose 1-phosphate(2-) + H2O -> alpha-D-galactose + phosphate in the periplasm. D-galactose 1-phosphatase (EC 3.1.3.94), encoded by KGFGGBIC_03041.
- H2O + UDP-N-acetyl-alpha-D-glucosamine(2-) -> N-acetyl-alpha-D-glucosamine 1-phosphate(2-) + 2 hydron + uridine 5'-monophosphate(2-) in the periplasm. UDP-N-acetyl-D-glucosamine pyrophosphohydrolase (periplasm) (EC 3.6.1.45), encoded by KGFGGBIC_03615.
- N-acetyl-alpha-D-glucosamine 1-phosphate(2-) + H2O -> N-acetyl-D-glucosamine + phosphate in the periplasm. N-acetyl-D-glucosamine 1-phosphatase (periplasm) (EC 3.1.3.10), no gene assigned.
- H2O + UDP-N-acetyl-alpha-D-galactosamine(2-) -> N-acetyl-alpha-D-galactosamine 1-phosphate(2-) + 2 hydron + uridine 5'-monophosphate(2-) in the periplasm. UDP-N-acetyl-D-galactosamine pyrophosphohydrolase (periplasm) (EC 3.6.1.45), encoded by KGFGGBIC_03615.
- N-acetyl-alpha-D-galactosamine 1-phosphate(2-) + H2O -> N-acetyl-alpha-D-galactosamine + phosphate in the periplasm. N-acetyl-D-galactosamine 1-phosphatase (periplasm) (EC 3.1.3.10), no gene assigned.
- H2O + UDP-alpha-D-glucuronate(3-) -> 1-phosphonato-alpha-D-glucuronate(3-) + 2 hydron + uridine 5'-monophosphate(2-) in the periplasm. UDP-D-glucuronate pyrophosphohydrolase (periplasm), encoded by KGFGGBIC_03615.
- 1-phosphonato-alpha-D-glucuronate(3-) + H2O -> D-glucopyranuronate + phosphate in the periplasm. Glucuronate 1-phosphate phosphatase (periplasm), no gene assigned.
- H2O + lactose -> alpha-D-galactose + D-glucopyranose in the periplasm. b-galactosidase (EC 3.2.1.108, 3.2.1.23), encoded by KGFGGBIC_01682.
- D-arabinopyranose <-> D-ribulose in the cytosol. L-fucose isomerase (EC 5.3.1.3), encoded by KGFGGBIC_00916.
- H2O + D-ribofuranose 5-phosphate(2-) -> phosphate + D-ribofuranose in the periplasm. ribose 5-phosphate phosphatase, encoded by KGFGGBIC_04505 or KGFGGBIC_03710.
- H2O + uridine -> D-ribofuranose + uracil in the cytosol. Uridine hydrolase (EC 3.2.2.3), encoded by KGFGGBIC_01653 or KGFGGBIC_03432 or KGFGGBIC_04046.
- galactarate(2-) -> 5-dehydro-4-deoxy-D-glucarate(2-) + H2O in the cytosol. galactarate dehydratase (EC 4.2.1.42), encoded by KGFGGBIC_00564.
- glycerol 2-phosphate(2-) + H2O -> glycerol + phosphate in the periplasm. glycerol 2-phosphate phosphatase (periplasmic) (EC 3.1.3.19), encoded by KGFGGBIC_04505 or KGFGGBIC_03710.
- H2O + UDP-alpha-D-glucose(2-) -> D-glucopyranose 1-phosphate(2-) + 2 hydron + uridine 5'-monophosphate(2-) in the periplasm. UDPglucose pyrophosphohydrolase (EC 3.6.1.45, 3.6.1.8, 3.6.1.9), encoded by KGFGGBIC_03615.
- 2-deoxy-D-glucopyranose 6-phosphate(2-) + H2O -> 2-deoxy-D-glucopyranose + phosphate in the cytosol. 2-deoxyglucose-6-phosphatase (EC 3.1.3.68), encoded by KGFGGBIC_04739 or KGFGGBIC_02182 or KGFGGBIC_01520 or KGFGGBIC_03648.
- 6-phosphonato-beta-D-glucosyl-(1->4)-D-glucose(2-) + H2O -> D-glucopyranose 6-phosphate(2-) + D-glucopyranose in the cytosol. 6-phospho-beta-glucosidase, encoded by KGFGGBIC_02175 or KGFGGBIC_01008 or KGFGGBIC_04849.
- D-tartrate(2-) -> H2O + oxaloacetate(2-) in the cytosol. D(-)-tartrate dehydratase (EC 4.2.1.81), encoded by KGFGGBIC_04435.
- psicosyllysine(1+) <-> fructosyllysine(1+) in the cytosol. fructoselysine 3-epimerase, encoded by KGFGGBIC_00324.
- c-di-GMP(2-) + H2O -> pGpG(3-) + hydron in the cytosol. cyclic bis(3->5')diguanylate phosphodiesterase, encoded by KGFGGBIC_01334 or KGFGGBIC_02425 or KGFGGBIC_00171 or KGFGGBIC_02660 or KGFGGBIC_03771.
- 6-phosphonatooxy-D-gluconate + H2O -> D-gluconate + phosphate in the cytosol. Phosphogluconate phosphatase, encoded by KGFGGBIC_04855 or KGFGGBIC_01035.
- glycerol 2-phosphate(2-) + H2O -> glycerol + phosphate in the cytosol. glycerol-2-phosphate phosphatase (EC 3.1.3.19), encoded by KGFGGBIC_01303.
- 2,2'-dithiodiethanol + 2 glutathionate(1-) -> glutathione disulfide(2-) + 2 mercaptoethanol in the cytosol. 2-hydroxyethyldisulfide reductase, encoded by KGFGGBIC_00706 or KGFGGBIC_01511.
- D-5-phenylhydantoin + H2O -> N-carbamoyl-D-phenylglycine in the cytosol. phenylhydantoinase, encoded by KGFGGBIC_00834.
- 3,4-dihydroxyphenylacetyl-CoA(4-) + H2O -> (3,4-dihydroxyphenyl)acetate + coenzyme A(4-) + hydron in the cytosol. hydroxyphenylacetyl-CoA thioesterase, encoded by KGFGGBIC_02516.
- diacetylchitobiose-6'-phosphate(2-) + H2O -> acetate + N'-monoacetylchitobiose-6'-phosphate(1-) in the cytosol. chito-oligosaccharide mono-deacetylase, encoded by KGFGGBIC_02176.
- H2O + N'-monoacetylchitobiose-6'-phosphate(1-) -> N-acetyl-D-glucosamine 6-phosphate(2-) + 2-ammonio-2-deoxy-D-glucopyranose in the cytosol. monoacetylchitobiose-6-phosphate hydrolase, encoded by KGFGGBIC_02175.
- D-erythrose 4-phosphate(2-) + H2O -> D-erythrose + phosphate in the cytosol. erythrose-4-phosphate phosphatase, encoded by KGFGGBIC_03222 or KGFGGBIC_01520 or KGFGGBIC_01035 or KGFGGBIC_04739 or KGFGGBIC_02182.
- H2O + D-ribulose 5-phosphate(2-) -> phosphate + D-ribulose in the cytosol. Ribulose-5-Phosphate Phosphatase, encoded by KGFGGBIC_01520.
- 3-phosphonatooxypyruvate(3-) + H2O -> 3-hydroxypyruvate + phosphate in the cytosol. 3-phosphohydroxypyruvate phosphatase, encoded by KGFGGBIC_02094.
- L-rhamnonate <-> H2O + 2-dehydro-3-deoxy-L-rhamnonate in the cytosol. L-rhamnonate dehydratase, encoded by KGFGGBIC_01568.
- H2O + 3-(alpha-D-6-sulfoquinovosyl)-sn-glycerol(1-) -> glycerol + 6-sulfo-alpha-D-quinovose(1-) in the cytosol. sulfoquinovosidase, encoded by KGFGGBIC_04688.
- 6-sulfo-alpha-D-quinovose(1-) -> 6-deoxy-6-sulfo-D-fructofuranose(1-) in the cytosol. sulfoquinovose isomerase, encoded by KGFGGBIC_04686.
- beta-D-fructofuranose 1-phosphate(2-) + H2O -> beta-D-fructofuranose + phosphate in the cytosol. D-fructose 1-phosphate phosphatase, encoded by KGFGGBIC_01035 or KGFGGBIC_01520 or KGFGGBIC_03222 or KGFGGBIC_00006.
- N-acetyl-beta-neuraminate -> N-acetyl-D-mannosamine + pyruvate in the cytosol. N-Acetylneuraminate lyase (EC 4.1.3.3), encoded by GAP.
- D-galactonate -> 2-dehydro-3-deoxy-D-galactonate + H2O in the cytosol. galactonate dehydratase (EC 4.2.1.140, 4.2.1.6), encoded by GAP.
- D-xylonate <-> 2-dehydro-3-deoxy-D-arabinonate + H2O in the cytosol. D-xylonate dehydratase, encoded by GAP.

Genes: KGFGGBIC_02300, KGFGGBIC_04014, KGFGGBIC_00128, KGFGGBIC_04843, KGFGGBIC_04638, KGFGGBIC_04096, KGFGGBIC_00493, KGFGGBIC_01016, KGFGGBIC_00723, KGFGGBIC_00724, KGFGGBIC_00725, KGFGGBIC_03410, KGFGGBIC_00102, KGFGGBIC_00685, KGFGGBIC_00691, KGFGGBIC_03602, KGFGGBIC_04229, KGFGGBIC_04660, KGFGGBIC_04016, KGFGGBIC_04295, KGFGGBIC_00108, KGFGGBIC_00637, KGFGGBIC_00638, KGFGGBIC_00566, KGFGGBIC_03328, KGFGGBIC_04184, KGFGGBIC_00597, KGFGGBIC_00596, KGFGGBIC_00170, KGFGGBIC_00127, KGFGGBIC_01767, KGFGGBIC_03327, KGFGGBIC_03742, KGFGGBIC_04252, KGFGGBIC_03222, KGFGGBIC_03413, KGFGGBIC_01294, KGFGGBIC_01298, KGFGGBIC_01296, KGFGGBIC_01297, KGFGGBIC_01295, KGFGGBIC_03699, KGFGGBIC_00919, KGFGGBIC_02436, KGFGGBIC_02762, KGFGGBIC_04661, KGFGGBIC_01019, KGFGGBIC_01727, KGFGGBIC_01593, KGFGGBIC_01594, KGFGGBIC_02216, KGFGGBIC_00560, KGFGGBIC_00553, KGFGGBIC_01723, KGFGGBIC_01722, KGFGGBIC_02366, KGFGGBIC_02388, KGFGGBIC_00311, KGFGGBIC_00141, KGFGGBIC_02807, KGFGGBIC_02809, KGFGGBIC_01414, KGFGGBIC_01415, KGFGGBIC_02808, KGFGGBIC_04046, KGFGGBIC_03011, KGFGGBIC_03411, KGFGGBIC_01035, KGFGGBIC_03399, KGFGGBIC_02627, KGFGGBIC_01647, KGFGGBIC_04297, KGFGGBIC_00110, KGFGGBIC_04296, KGFGGBIC_00109, KGFGGBIC_00117, KGFGGBIC_01958, KGFGGBIC_00684, KGFGGBIC_03855, KGFGGBIC_04015, KGFGGBIC_00090, KGFGGBIC_00081, KGFGGBIC_00916, KGFGGBIC_00915, KGFGGBIC_00985, KGFGGBIC_00918, KGFGGBIC_04490, KGFGGBIC_03751, KGFGGBIC_03736, KGFGGBIC_03734, KGFGGBIC_03739, KGFGGBIC_00788, KGFGGBIC_04619, KGFGGBIC_03738, KGFGGBIC_03755, KGFGGBIC_03737, KGFGGBIC_01516, KGFGGBIC_03355, KGFGGBIC_03580, KGFGGBIC_01402, KGFGGBIC_01653, KGFGGBIC_03432, KGFGGBIC_03753, KGFGGBIC_00574, KGFGGBIC_03722, KGFGGBIC_00930, KGFGGBIC_00931, KGFGGBIC_02501, KGFGGBIC_00806, KGFGGBIC_04849, KGFGGBIC_01008, KGFGGBIC_02514, KGFGGBIC_03061, KGFGGBIC_01959, KGFGGBIC_04098, KGFGGBIC_00177, KGFGGBIC_02810, KGFGGBIC_03636, KGFGGBIC_02107, KGFGGBIC_02647, KGFGGBIC_00323, KGFGGBIC_02645, KGFGGBIC_03330, KGFGGBIC_03615, KGFGGBIC_01682, KGFGGBIC_04505, KGFGGBIC_03710, KGFGGBIC_04463, KGFGGBIC_02648, KGFGGBIC_02182, KGFGGBIC_00006, KGFGGBIC_04739, KGFGGBIC_00111, KGFGGBIC_01520, KGFGGBIC_00325, KGFGGBIC_03041, KGFGGBIC_04467, KGFGGBIC_04473, KGFGGBIC_04472, KGFGGBIC_03761, KGFGGBIC_04659, KGFGGBIC_00564, KGFGGBIC_00789, KGFGGBIC_03752, KGFGGBIC_03329, KGFGGBIC_02644, KGFGGBIC_03588, KGFGGBIC_03648, KGFGGBIC_03961, KGFGGBIC_03142, KGFGGBIC_03141, KGFGGBIC_01257, KGFGGBIC_00575, KGFGGBIC_02175, KGFGGBIC_04435, KGFGGBIC_00324, KGFGGBIC_01456, KGFGGBIC_04144, KGFGGBIC_01334, KGFGGBIC_02425, KGFGGBIC_00171, KGFGGBIC_02660, KGFGGBIC_03771, KGFGGBIC_02518, KGFGGBIC_02525, KGFGGBIC_02519, KGFGGBIC_02527, KGFGGBIC_00791, KGFGGBIC_04855, KGFGGBIC_04686, KGFGGBIC_04685, KGFGGBIC_01303, KGFGGBIC_00706, KGFGGBIC_01511, KGFGGBIC_02293, KGFGGBIC_00834, KGFGGBIC_02516, KGFGGBIC_00445, KGFGGBIC_02176, KGFGGBIC_02466, KGFGGBIC_01570, KGFGGBIC_00875, KGFGGBIC_04683, KGFGGBIC_04684, KGFGGBIC_04459, KGFGGBIC_00210, KGFGGBIC_02094, KGFGGBIC_01568, KGFGGBIC_04688, KGFGGBIC_04461, KGFGGBIC_04457, KGFGGBIC_04458, KGFGGBIC_04456, KGFGGBIC_04462, KGFGGBIC_04465, KGFGGBIC_01455, KGFGGBIC_02521, KGFGGBIC_02524, KGFGGBIC_02520, KGFGGBIC_02523, KGFGGBIC_02522, KGFGGBIC_02515, KGFGGBIC_02517, GAP